One subsystem of 374931.10 (emmamglass/PATHGENN), a genome-scale metabolic model of Haemophilus influenzae PittGG: 9 reactions and 26 genes.
The model file names no subsystems; reactions are grouped by the subsystem or pathway that their identifiers have in BiGG, VMH, KEGG or MetaCyc, so a group may be only a fragment of its pathway.
The model names genes by KEGG entries, such as cad:Curi_c25190. These are probably homologs, not this organism's own genes.

1. ATP:selenate adenylyltransferase, EC 2.7.7.4
   Selenate + ATP <=> PPi + Adenylylselenate  (cytosol)
   Genes: cad:Curi_c25190 or cck:Ccar_10415 or rpe:RPE_1761 or nio:NITINOP_1277 or palh:B1H58_11565 or gbm:Gbem_1629 or pla:Plav_3064 or cry:B7495_10305 or ksc:CD178_02331

2. Hydrogen selenide:NADP+ oxidoreductase, EC 1.8.1.-, 1.8.1.9
   Selenite + 3 NADPH + 4 H+ <=> 3 H2O + 3 NADP + Selenide  (cytosol)
   Genes: hiw:NTHI477_00579 or hif:HIBPF_11160 or ipo:Ilyop_2474 or nge:Natgr_3698 or goq:ACH46_10195

3. Selenide,Water Dikinase, EC 2.7.9.3
   H2O + ATP + Selenide <=> Phosphate + AMP + H+ + Selenophosphate  (cytosol)
   Genes: hie:R2846_0438

4. Selenocysteine synthase, EC 2.9.1.1
   Selenophosphate + L-Seryl-tRNA(Sec) <=> L-Selenocysteinyl-tRNA(Sec) + Phosphate + 2 H+  (cytosol)
   Genes: hin:HI0708 or hiu:HIB_08380

5. methaneselenol:NADP+ oxidoreductase, EC 1.8.1.9
   Methylselenic acid + 2 NADPH + 3 H+ <=> Methaneselenol + 2 H2O + 2 NADP  (cytosol)
   Genes: hiw:NTHI477_00579 or hif:HIBPF_11160 or ipo:Ilyop_2474 or nge:Natgr_3698 or goq:ACH46_10195

6. Selenomethionine methanethiol-lyase (deaminating), EC 4.4.1.1, 4.4.1.11
   Selenomethionine + H2O <=> Methaneselenol + NH3 + 2-Oxobutyrate  (cytosol)
   Genes: cbi:CLJ_B0032

7. O-phosphorylhomoserine phosphate-lyase (adding selenocysteine), EC 2.5.1.48
   O-Phosphorylhomoserine + Selenocysteine <=> Phosphate + Selenocystathionine  (cytosol)
   Genes: hia:H733_0649 or hih:NF38_05060

8. Selenocystathionine L-homocysteine-lyase (deaminating), EC 4.4.1.8
   Selenocystathionine + H2O <=> Selenohomocysteine + NH3 + Pyruvate  (cytosol)
   Genes: hiq:CGSHiGG_09195 or hiq:CGSHiGG_03195

9. 5-methyltetrahydropteroyltri-L-glutamate:L-selenohomocysteine Se-methyltransferase, EC 2.1.1.13, 2.1.1.14
   5-Methyltetrahydropteroyltri-L-glutamate + Selenohomocysteine <=> Tetrahydropteroyltri-L-glutamate + Selenomethionine  (cytosol)
   Genes: daa:AKL17_2636 or hiq:CGSHiGG_02260 or hpr:PARA_09720 or hic:NTHIC486_01747

Genes: hiq:CGSHiGG_09195, hiq:CGSHiGG_03195, hin:HI0708, hiu:HIB_08380, cad:Curi_c25190, cck:Ccar_10415, rpe:RPE_1761, nio:NITINOP_1277, palh:B1H58_11565, gbm:Gbem_1629, pla:Plav_3064, cry:B7495_10305, ksc:CD178_02331, daa:AKL17_2636, hiq:CGSHiGG_02260, hpr:PARA_09720, hic:NTHIC486_01747, hiw:NTHI477_00579, hif:HIBPF_11160, ipo:Ilyop_2474, nge:Natgr_3698, goq:ACH46_10195, hie:R2846_0438, hia:H733_0649, hih:NF38_05060, cbi:CLJ_B0032

Subsystem: Selenocompound metabolism